Escherichia_coli_iCH360_wo_exchange (marco-corrao/metabolic_modelling): genome-scale metabolic model of Escherichia coli
File Escherichia_coli_iCH360_wo_exchange.xml in the GitHub repository marco-corrao/metabolic_modelling.

The model has 338 reactions, 317 metabolites and 358 genes. Metabolites by compartment: cytosol 265, extracellular space 26, periplasm 26.
The model file names no subsystems; reactions are grouped by the subsystem or pathway that their identifiers have in BiGG, VMH, KEGG or MetaCyc, so a group may be only a fragment of its pathway.

Subsystems (reactions, genes):
- Cell Envelope Biosynthesis: 66, 9
- Transport, Outer Membrane Porin: 26, 8
- Transport, Inner Membrane: 23, 40
- Nucleotide Salvage Pathway: 22, 25
- Purine and Pyrimidine Biosynthesis: 22, 20
- Tyrosine, Tryptophan, and Phenylalanine Metabolism: 18, 21
- Valine, leucine, and isoleucine metabolism: 16, 16
- Arginine and proline metabolism: 13, 17
- Glycolysis / Gluconeogenesis: 12, 21
- Threonine and Lysine Metabolism: 12, 17
- Histidine metabolism: 10, 9
- Citric Acid Cycle: 9, 17
- Oxidative Phosphorylation: 9, 41
- Pentose phosphate pathway: 8, 10
- Anaplerotic Reactions: 7, 10
- Alternate Carbon Metabolism: 7, 10
- Cysteine Metabolism: 7, 12
- Pyruvate metabolism: 6, 15
- Inorganic Ion Transport and Metabolism: 6, 13
- Glycerophospholipid metabolism: 6, 3
- Membrane Lipid Metabolism: 5, 9
- Glycine and Serine Metabolism: 5, 5
- Alanine and Aspartate Metabolism: 4, 6
- Folate Metabolism: 4, 6
- Methionine Metabolism: 4, 6
- Glutamate metabolism: 4, 6
- Cofactor and Prosthetic Group Biosynthesis: 2, 3
- Reactions with no subsystem: 2, 4
- Butanoate metabolism: 1, 2
- Biomass and maintenance functions: 1, 0
- Iron uptake and metabolism: 1, 3

Biomass reaction Reduced Biomass from iML1515: 0.027788 Meso-2,6-Diaminoheptanedioate [cytosol] + 0.077824 (R)-3-Hydroxytetradecanoyl-[acyl-carrier protein] [cytosol] + 0.000576 3-Methyl-2-oxobutanoate [cytosol] + 0.094488 Acetyl-CoA [cytosol] + 0.583159 L-Alanine [cytosol] + 0.295792 L-Arginine [cytosol] + 0.241055 L-Asparagine [cytosol] + 0.243909 L-Aspartate [cytosol] + 76.2341 ATP [cytosol] + 0.160525 CTP [cytosol] + 0.092156 L-Cysteine [cytosol] + 0.026166 DATP [cytosol] + 0.027017 DCTP [cytosol] + 0.027017 DGTP [cytosol] + 0.002278 Dihydroxyacetone phosphate [cytosol] + 0.026166 DTTP [cytosol] + 0.094488 D-Fructose 6-phosphate [cytosol] + 0.002278 Fumarate [cytosol] + 0.357648 L-Glutamine [cytosol] + 0.19646 L-Glutamate [cytosol] + 0.612638 Glycine [cytosol] + 0.139028 Glycerol 3-phosphate [cytosol] + 0.215319 GTP [cytosol] + 70.3747 H2O [cytosol] + 0.191737 H+ [periplasm] + 0.150428 Cis-hexadec-9-enoyl-[acyl-carrier protein] (n-C16:1) [cytosol] + 0.094738 L-Histidine [cytosol] + 0.290529 L-Isoleucine [cytosol] + 0.450531 L-Leucine [cytosol] + 0.343161 L-Lysine [cytosol] + 0.153686 L-Methionine [cytosol] + 0.000576 5,10-Methylenetetrahydrofolate [cytosol] + 0.028587 Nicotinamide adenine dinucleotide phosphate - reduced [cytosol] + 0.015068 Ammonium [cytosol] + 0.127628 Palmitoyl-ACP (n-C16:0ACP) [cytosol] + 0.0667 Phosphoenolpyruvate [cytosol] + 0.185265 L-Phenylalanine [cytosol] + 0.221055 L-Proline [cytosol] + 0.002278 5-Phospho-alpha-D-ribose 1-diphosphate [cytosol] + 0.039358 D-Ribulose 5-phosphate [cytosol] + 0.35482 L-Serine [cytosol] + 0.004338 Sulfate [cytosol] + 0.253687 L-Threonine [cytosol] + 0.056843 L-Tryptophan [cytosol] + 0.137896 L-Tyrosine [cytosol] + 0.238592 UTP [cytosol] + 0.423162 L-Valine [cytosol] => 0.35588 Acyl carrier protein [cytosol] + 0.038912 Acetate [cytosol] + 76.0532 ADP [cytosol] + 0.002854 AMP [cytosol] + 0.027017 CDP [cytosol] + 0.142458 CO2 [cytosol] + 0.094488 Coenzyme A [cytosol] + 0.000669 Formate [cytosol] + 75.9645 H+ [cytosol] + 0.028587 Nicotinamide adenine dinucleotide phosphate [cytosol] + 75.8343 Phosphate [cytosol] + 1.05534 Diphosphate [cytosol] + 0.002278 Succinate [cytosol] + 0.000576 5,6,7,8-Tetrahydrofolate [cytosol] + 0.047244 UDP [cytosol] + 0.047244 UMP [cytosol]